Alginate biosynthesis in an organism or community that the file does not name
Subsystem of SRR9222117.asm1 (Gibbons-Lab/2021_microbiome_course_data), a genome-scale metabolic model of an organism or community that the file does not name. It holds 4 reactions and 1 gene.
The model file names no subsystems; reactions are grouped by the subsystem or pathway that their identifiers have in BiGG, VMH, KEGG or MetaCyc, so a group may be only a fragment of its pathway.

1. GDP mannose 6 dehydrogenase
   GDP-D-mannose + H2O + 2 NAD+ => GDP D mannuronate + 3 H+ + 2 NADH  (cytosol)

2. Prealginate biosynthesis from KT2440
   5 GDP D mannuronate [cytosol] + H2O [cytosol] => 5 GDP [cytosol] + 5 H+ [periplasm] + Prealginate KT2440 beta 1 4 linked copolymers of beta D mannuronic acid 5 units [periplasm]

3. O Acetylation of Alginate  5 units   acetyl coa dependent
   5 Acetyl-CoA [cytosol] + Prealginate KT2440 beta 1 4 linked copolymers of beta D mannuronic acid 5 units [periplasm] => Alginate 5 units of D mannuronate completelly acetylated [periplasm] + 5 CoA [cytosol]
   Genes: k141_7_34

4. Alginate secretion  AlgE dependent
   Alginate 5 units of D mannuronate completelly acetylated [periplasm] => Alginate 5 units of D mannuronate completelly acetylated [extracellular space]